One subsystem of Model Exported from COBRA Toolbox (emilpaulitz/PCM), a genome-scale metabolic model of an organism or community that the file does not name: 7 reactions and 7 genes.

- 2 Glutathione + Adenosine 5-phosphosulfate + 1.40407 prot_G00298 → Adenosine 5-monophosphate + 2 H+, proton + Sulfite + Glutathione disulfide in the chloroplast. APS reductase (EC 1.8.4.9), encoded by ATBay_0_1G55180.
- Adenosine 5-triphosphate + H+, proton + Sulfate + 5.67206 prot_G00658 → Diphosphate, Pyrophosphate + Adenosine 5-phosphosulfate in the chloroplast. ATP sulfurylase (EC 2.7.7.4), encoded by ATBay_0_3G32170.
- 2 Glutathione + Adenosine 5-phosphosulfate + 1.43201 prot_G01099 → Adenosine 5-monophosphate + 2 H+, proton + Sulfite + Glutathione disulfide in the chloroplast. APS reductase (EC 1.8.4.9), encoded by ATBay_0_4G14790.
- Adenosine 5-triphosphate + H+, proton + Sulfate + 5.73999 prot_G01196 → Diphosphate, Pyrophosphate + Adenosine 5-phosphosulfate in the chloroplast. ATP sulfurylase (EC 2.7.7.4), encoded by ATBay_0_4G21750.
- 2 Glutathione + Adenosine 5-phosphosulfate + 1.40251 prot_G01151 → Adenosine 5-monophosphate + 2 H+, proton + Sulfite + Glutathione disulfide in the chloroplast. APS reductase (EC 1.8.4.9), encoded by ATBay_0_4G28970.
- Adenosine 5-triphosphate + H+, proton + Sulfate + 5.76856 prot_G01560 → Diphosphate, Pyrophosphate + Adenosine 5-phosphosulfate in the chloroplast. ATP sulfurylase (EC 2.7.7.4), encoded by ATBay_0_5G42820.
- 7 H+, proton + Sulfite + 6 Reduced ferredoxin + 1.84182 prot_G01570 → 3 H2O, water + 6 Oxidized ferredoxin + Hydrosulfide in the chloroplast. SO3 reductase (EC 1.8.7.1), encoded by ATBay_0_5G13430.

Subsystem: MetaCyc:assimilatory sulfate reduction II